TBepimetabat3207Balanced (celawson87/reverseEcology), a genome-scale metabolic model of an organism or community that the file does not name: subsystems with one or two reactions (part 2 of 2)

- Formate + NAD → NADH + CO2 in the cytoplasm. Formate:NAD+ oxidoreductase (EC 1.2.1.2), encoded by kb|g.236056.CDS.84.
Subsystem: Formate dehydrogenase|Formate hydrogenase|Bacterial cyanide production and tolerance mechanisms

- H2O + NADP + L-Glutamate ⇌ H+ + NADPH + NH3 + 2-Oxoglutarate in the cytoplasm. L-Glutamate:NADP+ oxidoreductase (deaminating) (EC 1.4.1.3, 1.4.1.4), encoded by kb|g.236056.CDS.1021.
Subsystem: Proline Synthesis|Proline, 4-hydroxyproline uptake and utilization|Glutamate dehydrogenases|Glutamine, Glutamate, Aspartate and Asparagine Biosynthesis|Arginine and Ornithine Degradation

- ribose-5-phosphate + Uracil → H2O + Pseudouridine 5'-phosphate in the cytoplasm. Uracil hydro-lyase (adding D-ribose 5-phosphate) (EC 4.2.1.70), encoded by (kb|g.236056.CDS.350 and kb|g.236056.CDS.438) or unknown genes and kb|g.236056.CDS.277 and unknown gene and kb|g.236056.CDS.168).
Subsystem: Ribosome biogenesis bacterial|tRNA modification Bacteria|rRNA modification Bacteria

- trdrd + H2O2 → trdox + 2 H2O in the cytoplasm. hydrogen peroxide reductase (thioredoxin) (EC 1.11.1.-), encoded by kb|g.236056.CDS.850.
Subsystem: Glycine reductase, sarcosine reductase and betaine reductase

- 5-O--1-Carboxyvinyl-3-phosphoshikimate → H+ + Phosphate + Chorismate in the cytoplasm. 5-O-(1-Carboxyvinyl)-3-phosphoshikimate phosphate-lyase (EC 4.2.3.5), encoded by kb|g.236056.CDS.1182.
Subsystem: Common Pathway For Synthesis of Aromatic Compounds (DAHP synthase to chorismate)|Chorismate Synthesis|YgfZ

- 2-Hydroxyethyl-ThPP + 2-Oxobutyrate ⇌ TPP + 2-Aceto-2-hydroxybutanoate in the cytoplasm. (S)-2-Aceto-2-hydroxybutanoate pyruvate-lyase (carboxylating) (EC 2.2.1.6), encoded by (kb|g.236056.CDS.820 or kb|g.236056.CDS.693) and kb|g.236056.CDS.692.
- TPP + ALCTT ⇌ Pyruvate + 2-Hydroxyethyl-ThPP in the cytoplasm. 2-Acetolactate pyruvate-lyase (carboxylating) (EC 2.2.1.6), encoded by (kb|g.236056.CDS.820 or kb|g.236056.CDS.693) and kb|g.236056.CDS.692.
Subsystem: Branched-Chain Amino Acid Biosynthesis|Acetoin, butanediol metabolism

- H+ + 2-Oxoglutarate + TPP → CO2 + 3-Carboxy-1-hydroxypropyl-ThPP in the cytoplasm. 2-Oxoglutarate:Thiamin diphosphate 2-oxidoreductase(decarboxylating (EC 1.2.4.2), encoded by kb|g.236056.CDS.240.
- Lipoamide + 3-Carboxy-1-hydroxypropyl-ThPP ⇌ TPP + S-Succinyldihydrolipoamide in the cytoplasm. 3-Carboxy-1-hydroxypropyl-ThPP:lipoamde (EC 1.2.4.2), encoded by kb|g.236056.CDS.240.
Subsystem: Dehydrogenase complexes|TCA Cycle

- D-Glucosamine1-phosphate ⇌ D-Glucosamine phosphate in the cytoplasm. D-Glucosamine 1-phosphate 1,6-phosphomutase (EC 5.4.2.10, 5.4.2.2), encoded by kb|g.236056.CDS.347.
Subsystem: UDP-N-acetylmuramate from Fructose-6-phosphate Biosynthesis|Sialic Acid Metabolism

- ATP + 2-keto-3-deoxygluconate ⇌ ADP + 2-Keto-3-deoxy-6-phosphogluconate in the cytoplasm. ATP:2-dehydro-3-deoxy-D-gluconate 6-phosphotransferase (EC 2.7.1.45), encoded by kb|g.236056.CDS.684.
Subsystem: D-Galacturonate Utilization|Sugar utilization in Thermotoga|Entner-Doudoroff Pathway

- CO2 + 2-Hydroxyethyl-ThPP → H+ + Pyruvate + TPP in the cytoplasm. pyruvate:thiamin diphosphate acetaldehydetransferase (EC 1.2.4.1, 2.2.1.6, 4.1.1.1), encoded by ((kb|g.236056.CDS.820 or kb|g.236056.CDS.693) and kb|g.236056.CDS.692) or kb|g.236056.CDS.110.
Subsystem: Dehydrogenase complexes|Methionine Degradation|Pyruvate metabolism II: acetyl-CoA, acetogenesis from pyruvate

- H2O + NADP + 2,5-Dioxopentanoate → 2 H+ + NADPH + 2-Oxoglutarate in the cytoplasm. 2,5-dioxopentanoate:NADP+ 5-oxidoreductase (EC 1.2.1.26), encoded by kb|g.236056.CDS.715.
Subsystem: Proline, 4-hydroxyproline uptake and utilization

- NH3 [extracellular] ⇌ NH3 [cytoplasm]. Ammonia transport via diffusion, encoded by kb|g.236056.CDS.1079 or kb|g.236056.CDS.1006.
Subsystem: Ammonia assimilation

- Lipoamide + 2-Hydroxyethyl-ThPP ⇌ TPP + S-Acetyldihydrolipoamide in the cytoplasm. 2-(alpha-Hydroxyethyl)thiamine diphosphate:lipoamide (EC 1.2.4.1), encoded by kb|g.236056.CDS.110.
Subsystem: Dehydrogenase complexes|Pyruvate metabolism II: acetyl-CoA, acetogenesis from pyruvate

- Phosphate + NAD + Glyceraldehyde3-phosphate ⇌ NADH + 1,3-Bisphospho-D-glycerate in the cytoplasm. D-Glyceraldehyde-3-phosphate:NAD+ oxidoreductase(phosphorylating) (EC 1.2.1.12, 1.2.1.13, 1.2.1.59), encoded by kb|g.236056.CDS.209.
Subsystem: Glycolysis and Gluconeogenesis, including Archaeal enzymes|Calvin-Benson cycle

- GLCN → H2O + 2-keto-3-deoxygluconate in the cytoplasm. D-gluconate hydro-lyase (EC 4.2.1.39), encoded by kb|g.236056.CDS.682.
Subsystem: D-gluconate and ketogluconates metabolism|Entner-Doudoroff Pathway

- ATP + UDP-N-acetylmuramoyl-L-alanyl-D-glutamate + meso-2,6-Diaminopimelate → ADP + H+ + Phosphate + UDP-N-acetylmuramoyl-L-alanyl-D-gamma-glutamyl-meso-2-6-diaminopimelate in the cytoplasm. UDP-N-acetylmuramoyl-L-alanyl-D-glutamate:meso-2,6- (EC 6.3.2.13), encoded by kb|g.236056.CDS.294.
Subsystem: Peptidoglycan Biosynthesis|Methicillin resistance in Staphylococci|Peptidoglycan Biosynthesis 2

- ATP + H2O + L-Glutamine + XMP → PPi + H+ + L-Glutamate + AMP + GMP in the cytoplasm. Xanthosine-5'-phosphate:L-glutamine amido-ligase (AMP-forming) (EC 6.3.5.2), encoded by kb|g.236056.CDS.1115.
Subsystem: Staphylococcal pathogenicity islands SaPI|Purine conversions

- Xylose ⇌ D-Lyxulose in the cytoplasm. D-Xylose ketol-isomerase (EC 5.3.1.5), encoded by kb|g.236056.CDS.25.
- D-Glucose ⇌ D-Fructose in the cytoplasm. xylose isomerase (EC 5.3.1.5), encoded by kb|g.236056.CDS.25.
Subsystem: Xylose utilization|Sugar utilization in Thermotogales

- H2O + NAD + D-Erythrose4-phosphate → 2 H+ + NADH + 4-Phosphoerythronate in the cytoplasm. D-erythrose 4-phosphate:NAD+ oxidoreductase (EC 1.2.1.72), encoded by kb|g.236056.CDS.209.
Subsystem: Calvin-Benson cycle|Pyridoxin (Vitamin B6) Biosynthesis|Glutaredoxins|Redox-dependent regulation of nucleus processes|Glycolysis and Gluconeogenesis|Entner-Doudoroff Pathway

- ADP [cytoplasm] + Phosphate [cytoplasm] + 4 H+ [extracellular] ⇌ ATP [cytoplasm] + 3 H+ [cytoplasm] + H2O [cytoplasm]. ATP synthase (four protons for one ATP) (EC 3.6.3.14), encoded by unknown genes and (kb|g.236056.CDS.543 or kb|g.236056.CDS.716) and kb|g.236056.CDS.544 and kb|g.236056.CDS.545 and unknown gene and (kb|g.236056.CDS.717 or kb|g.236056.CDS.542).
Subsystem: F0F1-type ATP synthase

- ATP + D-Tagatose 6-phosphate ⇌ ADP + D-Tagatose 1,6-biphosphate in the cytoplasm. ATP:D-tagatose-6-phosphate 1-phosphotransferase (EC 2.7.1.11, 2.7.1.144, 2.7.1.145, 2.7.1.56), encoded by kb|g.236056.CDS.304.
- ATP + D-Fructose ⇌ ADP + D-fructose-6-phosphate in the cytoplasm. ATP:D-fructose 6-phosphotransferase (EC 2.7.1.1, 2.7.1.4), encoded by kb|g.236056.CDS.72.
Subsystem: Fructose utilization

- ATP + H+ + L-Glutamate ⇌ ADP + L-Glutamyl 5-phosphate in the cytoplasm. ATP:L-glutamate 5-phosphotransferase (EC 2.7.2.11), encoded by kb|g.236056.CDS.922.
Subsystem: Proline Synthesis|Proline, 4-hydroxyproline uptake and utilization

- H2O + S-Dihydroorotate ⇌ H+ + N-Carbamoyl-L-aspartate in the cytoplasm. (S)-Dihydroorotate amidohydrolase (EC 3.5.2.3), encoded by kb|g.236056.CDS.1174.
Subsystem: De Novo Pyrimidine Synthesis|Allantoin degradation|YgfZ|Zinc regulated enzymes

- Acetyl-CoA + L-Serine → CoA + O-Acetyl-L-serine in the cytoplasm. serine O-acetyltransferase (EC 2.3.1.30), encoded by kb|g.236056.CDS.233.
Subsystem: Vibrio Polysaccharide (VPS) Biosynthesis|Methionine Biosynthesis|Cysteine Biosynthesis

- ATP + Glycerol ⇌ ADP + Glycerol-3-phosphate in the cytoplasm. ATP:glycerol 3-phosphotransferase (EC 2.7.1.30), encoded by kb|g.236056.CDS.608 or kb|g.236056.CDS.599.
Subsystem: MLST|Glycerolipid and Glycerophospholipid Metabolism in Bacteria|Dihydroxyacetone kinases|Glycerol and Glycerol-3-phosphate Uptake and Utilization

- ATP + L-Homoserine ⇌ ADP + O-Phospho-L-homoserine in the cytoplasm. ATP:L-homoserine O-phosphotransferase (EC 2.7.1.39), encoded by kb|g.236056.CDS.1015.
Subsystem: Threonine and Homoserine Biosynthesis|Methionine Biosynthesis

- Phosphate + Nicotinate D-ribonucleoside ⇌ Ribose 1-phosphate + Niacin in the cytoplasm. Nicotinate D-ribonucleoside:orthophosphate ribosyltransferase (EC 2.4.2.1), encoded by kb|g.236056.CDS.1023.
- Phosphate + N-Ribosylnicotinamide ⇌ Ribose 1-phosphate + Nicotinamide in the cytoplasm. N-Ribosylnicotinamide:orthophosphate ribosyltransferase (EC 2.4.2.1), encoded by kb|g.236056.CDS.1023.
Subsystem: Deoxyribose and Deoxynucleoside Catabolism|Adenosyl nucleosidases|Purine conversions|pyrimidine conversions

- H+ + Phosphate + Thymidine ⇌ deoxyribose-1-phosphate + Thymine in the cytoplasm. Thymidine:orthophosphate deoxyribosyltransferase (EC 2.4.2.4), encoded by kb|g.236056.CDS.1029.
Subsystem: Deoxyribose and Deoxynucleoside Catabolism|pyrimidine conversions

- CoA + NAD + 3-Oxopropanoate ⇌ NADH + CO2 + Acetyl-CoA in the cytoplasm. 3-Oxopropanoate:NAD+ oxidoreductase (decarboxylating, (EC 1.2.1.18, 1.2.1.27), encoded by kb|g.236056.CDS.220.
Subsystem: Inositol catabolism

- ATP [cytoplasm] + H2O [cytoplasm] + BIOT [extracellular] → ADP [cytoplasm] + H+ [cytoplasm] + Phosphate [cytoplasm] + BIOT [cytoplasm]. Biotin ABC transporter, encoded by kb|g.236056.CDS.506.
Subsystem: ECF class transporters|Biotin biosynthesis

- H+ [extracellular] + Mn2+ [extracellular] → H+ [cytoplasm] + Mn2+ [cytoplasm]. manganese transport in via proton symport (EC 2.A.55.-.-), encoded by kb|g.236056.CDS.912.
Subsystem: Transport of Manganese

- Glycine + H2O + 5-10-Methylenetetrahydrofolate ⇌ Tetrahydrofolate + L-Serine in the cytoplasm. 5,10-Methylenetetrahydrofolate:glycine hydroxymethyltransferase (EC 2.1.2.1), encoded by kb|g.236056.CDS.554.
Subsystem: Glycine and Serine Utilization|Serine Biosynthesis|Glycine cleavage system|Serine-glyoxylate cycle|Glycine Biosynthesis|Folate Biosynthesis|Flavohaemoglobin|Photorespiration (oxidative C2 cycle)|Folate Biosynthesis (Phoenix Copy)|5-FCL-like protein

- 3 H2O + GTP → PPi + H+ + Formate + 2,5-Diamino-6-(5'-phosphoribosylamino)-4-pyrimidineone in the cytoplasm. GTP 7,8-8,9-dihydrolase (pyrophosphate-forming) (EC 3.5.4.25), encoded by kb|g.236056.CDS.994.
- D-Ribulose5-phosphate → H+ + Formate + 3-4-dihydroxy-2-butanone4-phosphate in the cytoplasm. 3,4-Dihydroxy-2-butanone 4-phosphate synthase (EC 4.1.99.12), encoded by kb|g.236056.CDS.994 and kb|g.236056.CDS.994.
Subsystem: Riboflavin, FMN and FAD metabolism|YgfZ

- NADP + 5-10-Methylenetetrahydrofolate ⇌ NADPH + 5-10-Methenyltetrahydrofolate in the cytoplasm. 5,10-methylenetetrahydrofolate:NADP+ oxidoreductase (EC 1.5.1.5), encoded by kb|g.236056.CDS.1106 and kb|g.236056.CDS.1106.
Subsystem: One-carbon metabolism by tetrahydropterines|Serine-glyoxylate cycle

- Acetyl-CoA + Carboxybiotin-carboxyl-carrier protein → Malonyl-CoA + Holo-[carboxylase] in the cytoplasm. Acetyl-CoA:carbon-dioxide ligase (ADP-forming) (EC 6.4.1.2), encoded by kb|g.236056.CDS.1096 and kb|g.236056.CDS.1096.
Subsystem: Fatty Acid Biosynthesis FASII|Na+ translocating decarboxylases and related biotin-dependent enzymes

- 2 H2O2 → 2 H2O + O2 in the cytoplasm. hydrogen-peroxide:hydrogen-peroxide oxidoreductase (EC 1.11.1.6), encoded by kb|g.236056.CDS.833.
Subsystem: Protection from Reactive Oxygen Species|Photorespiration (oxidative C2 cycle)|Oxidative stress

- 2-Oxohept-3-enedioate → 2-Hydroxyhepta-2,4-dienedioate in the cytoplasm. rxn02885 (EC 5.3.3.-), encoded by kb|g.236056.CDS.1257.
- H+ + 5-Carboxy-2-oxohept-3-enedioate → CO2 + 2-Hydroxyhepta-2,4-dienedioate in the cytoplasm. 5-Oxopent-3-ene-1,2,5-tricarboxylate carboxy-lyase (EC 4.1.1.68), encoded by kb|g.236056.CDS.1257.
Subsystem: 4-Hydroxyphenylacetic acid catabolic pathway|Aromatic amino acid degradation

- CoA + H+ + Citrate → H2O + Oxaloacetate + Acetyl-CoA in the cytoplasm. Citrate oxaloacetate-lyase ((pro-3S)-CH2COO- -> acetyl-CoA) (EC 2.3.3.1, 2.3.3.3, 4.1.3.7), encoded by kb|g.236056.CDS.808.
Subsystem: Glyoxylate bypass|Glyoxylate Synthesis

- ATP + CoA + Succinate ⇌ ADP + Phosphate + Succinyl-CoA in the cytoplasm. Succinate:CoA ligase (ADP-forming) (EC 6.2.1.4, 6.2.1.5), encoded by kb|g.236056.CDS.1111 and kb|g.236056.CDS.1110.
Subsystem: Dehydrogenase complexes|TCA Cycle|Serine-glyoxylate cycle

- H+ + CO2 + Acetyl-CoA + Reducedferredoxin ⇌ CoA + Pyruvate + Oxidizedferredoxin in the cytoplasm. rxn05938 (EC 1.2.7.1), encoded by kb|g.236056.CDS.948.
Subsystem: Pyruvate:ferredoxin oxidoreductase|Ketoisovalerate oxidoreductase

- H2O + 2 NAD + UDP-glucose ⇌ 3 H+ + 2 NADH + UDPglucuronate in the cytoplasm. UDPglucose:NAD+ oxidoreductase (EC 1.1.1.22), encoded by kb|g.236056.CDS.1041.
Subsystem: Lipid A-Ara4N pathway ( Polymyxin resistance )|Streptococcal Hyaluronic Acid Capsule|Sucrose Metabolism|Teichuronic acid biosynthesis

- H2O + NAD + L-Glutamate ⇌ H+ + NADH + NH3 + 2-Oxoglutarate in the cytoplasm. L-Glutamate:NAD+ oxidoreductase (deaminating) (EC 1.4.1.2, 1.4.1.3, 1.4.1.4), encoded by kb|g.236056.CDS.1021.
Subsystem: Glutamate dehydrogenases|Glutamine, Glutamate, Aspartate and Asparagine Biosynthesis

- H2O + Succinylbenzoate → SHCHC in the cytoplasm. O-succinylbenzoate-CoA synthase (EC 4.2.1.-, 4.2.1.113), encoded by kb|g.236056.CDS.503.
Subsystem: Menaquinone and Phylloquinone Biosynthesis|Muconate lactonizing enzyme family

- 4-Imidazolone-5-propanoate ⇌ H2O + Urocanate in the cytoplasm. 4,5-Dihydro-4-oxo-5-imidazolepropanoate hydro-lyase (EC 4.2.1.49), encoded by kb|g.236056.CDS.974.
Subsystem: Histidine Degradation|Hydantoin metabolism

- H+ + H2CO3 ⇌ H2O + CO2 in the cytoplasm. Carbonic acid hydro-lyase (EC 4.2.1.1), encoded by kb|g.236056.CDS.492.
Subsystem: Cyanate hydrolysis|Zinc regulated enzymes|CO2 uptake, carboxysome|Carboxysome|Bacterial cyanide production and tolerance mechanisms

- 2 ATP + H2O + H2CO3 + L-Glutamine → 2 ADP + H+ + Phosphate + L-Glutamate + Carbamoylphosphate in the cytoplasm. Carbon-dioxide:L-glutamine amido-ligase (ADP-forming, (EC 6.3.5.5), encoded by unknown gene and kb|g.236056.CDS.120.
Subsystem: De Novo Pyrimidine Synthesis|Macromolecular synthesis operon

- ATP + H+ + L-Glutamate + tRNA-Glu → PPi + AMP + L-Glutamyl-tRNA-Glu in the cytoplasm. L-Glutamate:tRNA(Glu) ligase (AMP-forming) (EC 6.1.1.17, 6.1.1.24), encoded by kb|g.236056.CDS.91.
Subsystem: Glu-tRNA(Gln) transamidation|tRNA aminoacylation|Heme and Siroheme Biosynthesis

- Chorismate → Prephenate in the cytoplasm. Chorismate pyruvatemutase (EC 5.4.99.5), encoded by kb|g.236056.CDS.167.
Subsystem: Chorismate Synthesis|Phenylalanine synthesis

- Chorismate + L-Glutamine ⇌ L-Glutamate + ADC in the cytoplasm. chorismate:L-glutamine aminotransferase (EC 2.6.1.85), encoded by kb|g.236056.CDS.1245 or kb|g.236056.CDS.1156 or kb|g.236056.CDS.1156.
Subsystem: Folate Biosynthesis|Folate Biosynthesis (Phoenix Copy)|Chorismate: Intermediate for synthesis of PAPA antibiotics, PABA, anthranilate, 3-hydroxyanthranilate and more.|Tryptophan synthesis

- ATP [cytoplasm] + H2O [cytoplasm] + Ni2+ [extracellular] → ADP [cytoplasm] + H+ [cytoplasm] + Phosphate [cytoplasm] + Ni2+ [cytoplasm]. Nickel-ABC transport (EC 3.6.3.24, 7.2.2.i), encoded by kb|g.236056.CDS.746.
Subsystem: Transport of Nickel and Cobalt

- L-Aspartate + GTP + IMP → 2 H+ + Phosphate + GDP + Adenylosuccinate in the cytoplasm. IMP:L-aspartate ligase (GDP-forming) (EC 6.3.4.4), encoded by kb|g.236056.CDS.1044.
Subsystem: Histidine Biosynthesis|Purine conversions

- H2O + S-Adenosyl-homocysteine ⇌ Homocysteine + Adenosine in the cytoplasm. S-Adenosyl-L-homocysteine hydrolase (EC 3.3.1.1), encoded by kb|g.236056.CDS.786.
Subsystem: Methionine Biosynthesis|Methionine Degradation

- H+ [extracellular] + Sulfate [extracellular] ⇌ H+ [cytoplasm] + Sulfate [cytoplasm]. sulfate transport in via proton symport (EC 2.A.53.-.-), encoded by kb|g.236056.CDS.393.
Subsystem: Inorganic Sulfur Assimilation

- ATP + H+ + L-Aspartate ⇌ ADP + 4-Phospho-L-aspartate in the cytoplasm. ATP:L-aspartate 4-phosphotransferase (EC 2.7.2.4), encoded by kb|g.236056.CDS.770.
- Phosphate + NADP + L-Aspartate4-semialdehyde → NADPH + 4-Phospho-L-aspartate in the cytoplasm. L-Aspartate-4-semialdehyde:NADP+ oxidoreductase (phosphorylating) (EC 1.2.1.11), encoded by kb|g.236056.CDS.769.
Subsystem: Lysine Biosynthesis DAP Pathway|Threonine and Homoserine Biosynthesis

- ribose-5-phosphate ⇌ D-Ribulose5-phosphate in the cytoplasm. D-Ribose-5-phosphate ketol-isomerase (EC 5.3.1.6), encoded by kb|g.236056.CDS.590.
Subsystem: Calvin-Benson cycle|Pentose phosphate pathway|D-ribose utilization|Dihydroxyacetone kinases

- Isopentenyldiphosphate + DMAPP → PPi + Geranyldiphosphate in the cytoplasm. Dimethylallyl-diphosphate:isopentenyl-diphosphate (EC 2.5.1.1, 2.5.1.10, 2.5.1.29), encoded by kb|g.236056.CDS.580 and kb|g.236056.CDS.580 and unknown gene and kb|g.236056.CDS.580.
- Isopentenyldiphosphate + Geranyldiphosphate → PPi + Farnesyldiphosphate in the cytoplasm. Geranyl-diphosphate:isopentenyl-diphosphate geranyltrans-transferase (EC 2.5.1.1, 2.5.1.10, 2.5.1.29), encoded by kb|g.236056.CDS.580 and kb|g.236056.CDS.580 and unknown gene and kb|g.236056.CDS.580.
Subsystem: Archaeal lipids

- 2-Phospho-D-glycerate ⇌ 3-Phosphoglycerate in the cytoplasm. 2-Phospho-D-glycerate 2,3-phosphomutase (EC 5.4.2.1, 5.4.2.4), encoded by kb|g.236056.CDS.459.
Subsystem: Glycolysis and Gluconeogenesis, including Archaeal enzymes|Threonine and Homoserine Biosynthesis|Entner-Doudoroff Pathway

- deoxyribose-5-phosphate ⇌ Acetaldehyde + Glyceraldehyde3-phosphate in the cytoplasm. 2-Deoxy-D-ribose-5-phosphate acetaldehyde-lyase (EC 4.1.2.4), encoded by kb|g.236056.CDS.1025.
Subsystem: Deoxyribose and Deoxynucleoside Catabolism

- 10-Formyltetrahydrofolate + GAR ⇌ H+ + Tetrahydrofolate + N-Formyl-GAR in the cytoplasm. 10-Formyltetrahydrofolate:5'-phosphoribosylglycinamide (EC 2.1.2.2), encoded by kb|g.236056.CDS.1108.
Subsystem: De Novo Purine Biosynthesis|Glutathione-regulated potassium-efflux system and associated functions

- ATP + Pyruvate ⇌ ADP + Phosphoenolpyruvate in the cytoplasm. ATP:pyruvate O2-phosphotransferase (EC 2.7.1.40), encoded by kb|g.236056.CDS.257.
Subsystem: Glycerate metabolism|Glycolysis and Gluconeogenesis, including Archaeal enzymes|Pyruvate metabolism I: anaplerotic reactions, PEP|Glycolysis and Gluconeogenesis|Fermentations: Mixed acid|Entner-Doudoroff Pathway

- S-Aminomethyldihydrolipoylprotein + Tetrahydrofolate → NH3 + 5-10-Methylenetetrahydrofolate + Dihydrolipolprotein in the cytoplasm. S-aminomethyldihydrolipoylprotein:(6S)-tetrahydrofolate (EC 2.1.2.10), encoded by kb|g.236056.CDS.163 and unknown gene.
Subsystem: Glycine and Serine Utilization|Glycine cleavage system|Photorespiration (oxidative C2 cycle)|YgfZ

- H2O + Maltose → 2 D-Glucose in the cytoplasm. alpha-D-Glucoside glucohydrolase (EC 3.2.1.20), encoded by kb|g.236056.CDS.509.
Subsystem: Maltose and Maltodextrin Utilization

- trdox + H+ + NADPH ⇌ trdrd + NADP in the cytoplasm. TRDR (EC 1.6.4.5, 1.8.1.9), encoded by kb|g.236056.CDS.851.
Subsystem: Thioredoxin-disulfide reductase|Glycine reductase, sarcosine reductase and betaine reductase|pyrimidine conversions|Wyeosine-MimG Biosynthesis

- H2O + NAD + 4-Aminobutanal → 2 H+ + NADH + GABA in the cytoplasm. 4-aminobutanal:NAD+ 1-oxidoreductase (EC 1.2.1.19, 1.2.1.3), encoded by kb|g.236056.CDS.722 or kb|g.236056.CDS.1026 or kb|g.236056.CDS.471 or kb|g.236056.CDS.1027.
Subsystem: Polyamine Metabolism|Putrescine utilization pathways

- trdox + L-Methionine + H2O ⇌ trdrd + L-Methionine S-oxide in the cytoplasm. L-methionine:oxidized-thioredoxin S-oxidoreductase (EC 1.8.4.13, 1.8.4.14), encoded by kb|g.236056.CDS.380.
Subsystem: Peptide methionine sulfoxide reductase

- NADP + 6-Phospho-D-gluconate → NADPH + CO2 + D-Ribulose5-phosphate in the cytoplasm. 6-Phospho-D-gluconate:NADP+ 2-oxidoreductase (decarboxylating) (EC 1.1.1.44), encoded by kb|g.236056.CDS.253.
Subsystem: Pentose phosphate pathway|D-gluconate and ketogluconates metabolism|Sugar utilization in Thermotoga|Formaldehyde assimilation: Ribulose monophosphate pathway|Entner-Doudoroff Pathway

- S-Adenosyl-L-methionine + 8-Amino-7-oxononanoate ⇌ S-Adenosyl-4-methylthio-2-oxobutanoate + 7-8-Diaminononanoate in the cytoplasm. S-Adenosyl-L-methionine:8-amino-7-oxononanoate aminotransferase (EC 2.6.1.62), encoded by kb|g.236056.CDS.221.
Subsystem: Biotin biosynthesis

- H2O + 3-Hydroxy-L-kynurenine → H+ + L-Alanine + 3-Hydroxyanthranilate in the cytoplasm. 3-Hydroxy-L-kynurenine hydrolase (EC 3.7.1.3), encoded by kb|g.236056.CDS.402.
Subsystem: Pseudomonas quinolone signal PQS|NAD and NADP cofactor biosynthesis global|Tryptophan catabolism

- ATP + 5-Formyltetrahydrofolate → ADP + Phosphate + 5-10-Methenyltetrahydrofolate in the cytoplasm. 5-Formyltetrahydrofolate cyclo-ligase (ADP-forming) (EC 6.3.3.2), encoded by kb|g.236056.CDS.1172 or kb|g.236056.CDS.1133.
Subsystem: Folate Biosynthesis|Folate Biosynthesis (Phoenix Copy)|Folate transporters|5-FCL-like protein|One-carbon metabolism by tetrahydropterines|Serine-glyoxylate cycle

- Carbamoylphosphate + Ornithine → 2 H+ + Phosphate + Citrulline in the cytoplasm. Carbamoyl-phosphate:L-ornithine carbamoyltransferase (EC 2.1.3.3), encoded by kb|g.236056.CDS.8.
Subsystem: Arginine Deiminase Pathway|Arginine Biosynthesis extended|Arginine Biosynthesis|Arginine and Ornithine Degradation

- 2-Oxoglutarate + N-Succinyl-L-2,6-diaminopimelate ⇌ L-Glutamate + N-Succinyl-L-2-amino-6-oxopimelate in the cytoplasm. N-Succinyl-L-2,6-diaminoheptanedioate:2-ocoglytarate (EC 2.6.1.17), encoded by kb|g.236056.CDS.563.
Subsystem: Lysine Biosynthesis DAP Pathway

- D-mannose-6-phosphate ⇌ D-Mannose1-phosphate in the cytoplasm. D-Mannose 6-phosphate 1,6-phosphomutase (EC 5.4.2.8), encoded by kb|g.236056.CDS.1024 or kb|g.236056.CDS.787.
Subsystem: Alginate metabolism|Mannose Metabolism|Perosamine Synthesis Vibrio

- ATP + H+ + 3-Phosphoglycerate ⇌ ADP + 1,3-Bisphospho-D-glycerate in the cytoplasm. ATP:3-phospho-D-glycerate 1-phosphotransferase (EC 2.7.2.3), encoded by kb|g.236056.CDS.208.
Subsystem: Glycolysis and Gluconeogenesis, including Archaeal enzymes|Calvin-Benson cycle|YgfZ|Glycolysis and Gluconeogenesis|Entner-Doudoroff Pathway

- Glyceraldehyde3-phosphate ⇌ Glycerone-phosphate in the cytoplasm. D-Glyceraldehyde-3-phosphate ketol-isomerase (EC 5.3.1.1), encoded by kb|g.236056.CDS.207.
Subsystem: Glycolysis and Gluconeogenesis, including Archaeal enzymes|Calvin-Benson cycle|MLST|Dihydroxyacetone kinases|Glycolysis and Gluconeogenesis

- 2 H+ [cytoplasm] + Ubiquinone-8 [cytoplasm] + H2 [cytoplasm] → 2 H+ [extracellular] + Ubiquinol-8 [cytoplasm]. hydrogenase (ubiquinone-8: 2 protons) (EC 1.18.99.1), encoded by kb|g.236056.CDS.1214 and unknown genes.
Subsystem: Formate hydrogenase

- H2O + phosphoserine → H+ + Phosphate + L-Serine in the cytoplasm. L-O-Phosphoserine phosphohydrolase (EC 3.1.3.3), encoded by kb|g.236056.CDS.136 or kb|g.236056.CDS.576.
Subsystem: Glycine and Serine Utilization|Serine Biosynthesis

- H2O + 6-phospho-D-glucono-1-5-lactone → H+ + 6-Phospho-D-gluconate in the cytoplasm. 6-Phospho-D-glucono-1,5-lactone lactonohydrolase (EC 3.1.1.31), encoded by kb|g.236056.CDS.254.
Subsystem: Pentose phosphate pathway|Sugar utilization in Thermotoga|Entner-Doudoroff Pathway

- H2O + Agmatine → Urea + Putrescine in the cytoplasm. Agmatine amidinohydrolase (EC 3.5.3.11), encoded by kb|g.236056.CDS.845.
Subsystem: Polyamine Metabolism|Arginine and Ornithine Degradation